One subsystem of Path2Models BMID000000142799, a genome-scale metabolic model of Lactobacillus buchneri CD034: 1 reaction and 2 genes.
The model assigns no subsystems; reactions are grouped by the KEGG pathway of their KEGG reaction, so a group may be only a fragment of its pathway. Arrows are two-way because the pipeline did not curate directions.

- H(+) + NADH(2-) + benzaldehyde <-> benzyl alcohol + NAD(+) in the intracellular. Aromatic alcohol:NAD+ oxidoreductase (EC 1.1.1.1, 1.1.1.245, 1.1.1.90), encoded by LBUCD034_0155 or LBUCD034_0872.

Subsystem: Toluene degradation